Lightreactions in an organism or community that the file does not name (part 9 of 52)
Subsystem of Model Exported from COBRA Toolbox (emilpaulitz/PCM), a genome-scale metabolic model of an organism or community that the file does not name. It holds 1629 reactions and 110 genes.

505. ATPase (ATPase_h_EXP_83), EC 3.6.3.14
   Adenosine 5-diphosphate [chloroplast] + Orthophosphate [chloroplast] + 4 H+, proton [thylakoidLumen] + 0.0162728 prot_G01585 [chloroplast] + 0.0328775 prot_G01660 [chloroplast] + 0.00481268 prot_G01697 [chloroplast] + 0.00463818 prot_G01715 [chloroplast] + 0.032 prot_G01736 [chloroplast] + 0.0149979 prot_P56759 [chloroplast] → H2O, water [chloroplast] + Adenosine 5-triphosphate [chloroplast] + 3 H+, proton [chloroplast]
   Genes: ATSah_0_CG10050 and ATSah_0_CG10280 and ATSah_0_CG10730 and ATSah_0_CG11390 and ATSah_0_CG11400 and AtCg00130

506. ATPase (reversible) (ATPase_h_REV_EXP_83), EC 3.6.3.14
   H2O, water [chloroplast] + Adenosine 5-triphosphate [chloroplast] + 3 H+, proton [chloroplast] + 0.0162728 prot_G01585 [chloroplast] + 0.0328775 prot_G01660 [chloroplast] + 0.00481268 prot_G01697 [chloroplast] + 0.00463818 prot_G01715 [chloroplast] + 0.032 prot_G01736 [chloroplast] + 0.0149979 prot_P56759 [chloroplast] → Adenosine 5-diphosphate [chloroplast] + Orthophosphate [chloroplast] + 4 H+, proton [thylakoidLumen]
   Genes: ATSah_0_CG10050 and ATSah_0_CG10280 and ATSah_0_CG10730 and ATSah_0_CG11390 and ATSah_0_CG11400 and AtCg00130

507. ATPase (ATPase_h_EXP_84), EC 3.6.3.14
   Adenosine 5-diphosphate [chloroplast] + Orthophosphate [chloroplast] + 4 H+, proton [thylakoidLumen] + 0.0328775 prot_G01576 [chloroplast] + 0.00481268 prot_G01586 [chloroplast] + 0.0162728 prot_G01655 [chloroplast] + 0.00463818 prot_G01715 [chloroplast] + 0.032 prot_G01736 [chloroplast] + 0.0149979 prot_P56759 [chloroplast] → H2O, water [chloroplast] + Adenosine 5-triphosphate [chloroplast] + 3 H+, proton [chloroplast]
   Genes: ATSah_0_CG10390 and ATSah_0_CG10520 and ATSah_0_CG10730 and ATSah_0_CG10800 and ATSah_0_CG11400 and AtCg00130

508. ATPase (reversible) (ATPase_h_REV_EXP_84), EC 3.6.3.14
   H2O, water [chloroplast] + Adenosine 5-triphosphate [chloroplast] + 3 H+, proton [chloroplast] + 0.0328775 prot_G01576 [chloroplast] + 0.00481268 prot_G01586 [chloroplast] + 0.0162728 prot_G01655 [chloroplast] + 0.00463818 prot_G01715 [chloroplast] + 0.032 prot_G01736 [chloroplast] + 0.0149979 prot_P56759 [chloroplast] → Adenosine 5-diphosphate [chloroplast] + Orthophosphate [chloroplast] + 4 H+, proton [thylakoidLumen]
   Genes: ATSah_0_CG10390 and ATSah_0_CG10520 and ATSah_0_CG10730 and ATSah_0_CG10800 and ATSah_0_CG11400 and AtCg00130

509. ATPase (ATPase_h_EXP_85), EC 3.6.3.14
   Adenosine 5-diphosphate [chloroplast] + Orthophosphate [chloroplast] + 4 H+, proton [thylakoidLumen] + 0.0328775 prot_G01576 [chloroplast] + 0.0162728 prot_G01655 [chloroplast] + 0.032 prot_G01667 [chloroplast] + 0.00463818 prot_G01715 [chloroplast] + 0.00481268 prot_G01720 [chloroplast] + 0.0149979 prot_P56759 [chloroplast] → H2O, water [chloroplast] + Adenosine 5-triphosphate [chloroplast] + 3 H+, proton [chloroplast]
   Genes: ATSah_0_CG10390 and ATSah_0_CG10520 and ATSah_0_CG10720 and ATSah_0_CG10810 and ATSah_0_CG11400 and AtCg00130

510. ATPase (reversible) (ATPase_h_REV_EXP_85), EC 3.6.3.14
   H2O, water [chloroplast] + Adenosine 5-triphosphate [chloroplast] + 3 H+, proton [chloroplast] + 0.0328775 prot_G01576 [chloroplast] + 0.0162728 prot_G01655 [chloroplast] + 0.032 prot_G01667 [chloroplast] + 0.00463818 prot_G01715 [chloroplast] + 0.00481268 prot_G01720 [chloroplast] + 0.0149979 prot_P56759 [chloroplast] → Adenosine 5-diphosphate [chloroplast] + Orthophosphate [chloroplast] + 4 H+, proton [thylakoidLumen]
   Genes: ATSah_0_CG10390 and ATSah_0_CG10520 and ATSah_0_CG10720 and ATSah_0_CG10810 and ATSah_0_CG11400 and AtCg00130

511. ATPase (ATPase_h_EXP_86), EC 3.6.3.14
   Adenosine 5-diphosphate [chloroplast] + Orthophosphate [chloroplast] + 4 H+, proton [thylakoidLumen] + 0.0328775 prot_G01576 [chloroplast] + 0.00481268 prot_G01586 [chloroplast] + 0.032 prot_G01667 [chloroplast] + 0.00463818 prot_G01715 [chloroplast] + 0.0162728 prot_G01735 [chloroplast] + 0.0149979 prot_P56759 [chloroplast] → H2O, water [chloroplast] + Adenosine 5-triphosphate [chloroplast] + 3 H+, proton [chloroplast]
   Genes: ATSah_0_CG10390 and ATSah_0_CG10440 and ATSah_0_CG10800 and ATSah_0_CG10810 and ATSah_0_CG11400 and AtCg00130

512. ATPase (reversible) (ATPase_h_REV_EXP_86), EC 3.6.3.14
   H2O, water [chloroplast] + Adenosine 5-triphosphate [chloroplast] + 3 H+, proton [chloroplast] + 0.0328775 prot_G01576 [chloroplast] + 0.00481268 prot_G01586 [chloroplast] + 0.032 prot_G01667 [chloroplast] + 0.00463818 prot_G01715 [chloroplast] + 0.0162728 prot_G01735 [chloroplast] + 0.0149979 prot_P56759 [chloroplast] → Adenosine 5-diphosphate [chloroplast] + Orthophosphate [chloroplast] + 4 H+, proton [thylakoidLumen]
   Genes: ATSah_0_CG10390 and ATSah_0_CG10440 and ATSah_0_CG10800 and ATSah_0_CG10810 and ATSah_0_CG11400 and AtCg00130

513. ATPase (ATPase_h_EXP_87), EC 3.6.3.14
   Adenosine 5-diphosphate [chloroplast] + Orthophosphate [chloroplast] + 4 H+, proton [thylakoidLumen] + 0.0328775 prot_G01636 [chloroplast] + 0.00481268 prot_G01697 [chloroplast] + 0.0320114 prot_G01710 [chloroplast] + 0.00463818 prot_G01715 [chloroplast] + 0.0162728 prot_G01735 [chloroplast] + 0.0149979 prot_P56759 [chloroplast] → H2O, water [chloroplast] + Adenosine 5-triphosphate [chloroplast] + 3 H+, proton [chloroplast]
   Genes: ATSah_0_CG10280 and ATSah_0_CG10290 and ATSah_0_CG10440 and ATSah_0_CG11400 and ATSah_0_CG11410 and AtCg00130

514. ATPase (reversible) (ATPase_h_REV_EXP_87), EC 3.6.3.14
   H2O, water [chloroplast] + Adenosine 5-triphosphate [chloroplast] + 3 H+, proton [chloroplast] + 0.0328775 prot_G01636 [chloroplast] + 0.00481268 prot_G01697 [chloroplast] + 0.0320114 prot_G01710 [chloroplast] + 0.00463818 prot_G01715 [chloroplast] + 0.0162728 prot_G01735 [chloroplast] + 0.0149979 prot_P56759 [chloroplast] → Adenosine 5-diphosphate [chloroplast] + Orthophosphate [chloroplast] + 4 H+, proton [thylakoidLumen]
   Genes: ATSah_0_CG10280 and ATSah_0_CG10290 and ATSah_0_CG10440 and ATSah_0_CG11400 and ATSah_0_CG11410 and AtCg00130

515. ATPase (ATPase_h_EXP_88), EC 3.6.3.14
   Adenosine 5-diphosphate [chloroplast] + Orthophosphate [chloroplast] + 4 H+, proton [thylakoidLumen] + 0.0328775 prot_G01576 [chloroplast] + 0.00481268 prot_G01586 [chloroplast] + 0.032 prot_G01667 [chloroplast] + 0.00463818 prot_G01715 [chloroplast] + 0.0162728 prot_G01727 [chloroplast] + 0.0149979 prot_P56759 [chloroplast] → H2O, water [chloroplast] + Adenosine 5-triphosphate [chloroplast] + 3 H+, proton [chloroplast]
   Genes: ATSah_0_CG10390 and ATSah_0_CG10400 and ATSah_0_CG10800 and ATSah_0_CG10810 and ATSah_0_CG11400 and AtCg00130

516. ATPase (reversible) (ATPase_h_REV_EXP_88), EC 3.6.3.14
   H2O, water [chloroplast] + Adenosine 5-triphosphate [chloroplast] + 3 H+, proton [chloroplast] + 0.0328775 prot_G01576 [chloroplast] + 0.00481268 prot_G01586 [chloroplast] + 0.032 prot_G01667 [chloroplast] + 0.00463818 prot_G01715 [chloroplast] + 0.0162728 prot_G01727 [chloroplast] + 0.0149979 prot_P56759 [chloroplast] → Adenosine 5-diphosphate [chloroplast] + Orthophosphate [chloroplast] + 4 H+, proton [thylakoidLumen]
   Genes: ATSah_0_CG10390 and ATSah_0_CG10400 and ATSah_0_CG10800 and ATSah_0_CG10810 and ATSah_0_CG11400 and AtCg00130

517. ATPase (ATPase_h_EXP_89), EC 3.6.3.14
   Adenosine 5-diphosphate [chloroplast] + Orthophosphate [chloroplast] + 4 H+, proton [thylakoidLumen] + 0.00481268 prot_G01586 [chloroplast] + 0.0162728 prot_G01655 [chloroplast] + 0.0328775 prot_G01682 [chloroplast] + 0.00463818 prot_G01715 [chloroplast] + 0.032 prot_G01736 [chloroplast] + 0.0149979 prot_P56759 [chloroplast] → H2O, water [chloroplast] + Adenosine 5-triphosphate [chloroplast] + 3 H+, proton [chloroplast]
   Genes: ATSah_0_CG10350 and ATSah_0_CG10520 and ATSah_0_CG10730 and ATSah_0_CG10800 and ATSah_0_CG11400 and AtCg00130

518. ATPase (reversible) (ATPase_h_REV_EXP_89), EC 3.6.3.14
   H2O, water [chloroplast] + Adenosine 5-triphosphate [chloroplast] + 3 H+, proton [chloroplast] + 0.00481268 prot_G01586 [chloroplast] + 0.0162728 prot_G01655 [chloroplast] + 0.0328775 prot_G01682 [chloroplast] + 0.00463818 prot_G01715 [chloroplast] + 0.032 prot_G01736 [chloroplast] + 0.0149979 prot_P56759 [chloroplast] → Adenosine 5-diphosphate [chloroplast] + Orthophosphate [chloroplast] + 4 H+, proton [thylakoidLumen]
   Genes: ATSah_0_CG10350 and ATSah_0_CG10520 and ATSah_0_CG10730 and ATSah_0_CG10800 and ATSah_0_CG11400 and AtCg00130

519. ATPase (ATPase_h_EXP_9), EC 3.6.3.14
   Adenosine 5-diphosphate [chloroplast] + Orthophosphate [chloroplast] + 4 H+, proton [thylakoidLumen] + 0.00481268 prot_G01586 [chloroplast] + 0.0328775 prot_G01636 [chloroplast] + 0.0162728 prot_G01655 [chloroplast] + 0.00463818 prot_G01715 [chloroplast] + 0.032 prot_G01736 [chloroplast] + 0.0149979 prot_P56759 [chloroplast] → H2O, water [chloroplast] + Adenosine 5-triphosphate [chloroplast] + 3 H+, proton [chloroplast]
   Genes: ATSah_0_CG10520 and ATSah_0_CG10730 and ATSah_0_CG10800 and ATSah_0_CG11400 and ATSah_0_CG11410 and AtCg00130

520. ATPase (reversible) (ATPase_h_REV_EXP_9), EC 3.6.3.14
   H2O, water [chloroplast] + Adenosine 5-triphosphate [chloroplast] + 3 H+, proton [chloroplast] + 0.00481268 prot_G01586 [chloroplast] + 0.0328775 prot_G01636 [chloroplast] + 0.0162728 prot_G01655 [chloroplast] + 0.00463818 prot_G01715 [chloroplast] + 0.032 prot_G01736 [chloroplast] + 0.0149979 prot_P56759 [chloroplast] → Adenosine 5-diphosphate [chloroplast] + Orthophosphate [chloroplast] + 4 H+, proton [thylakoidLumen]
   Genes: ATSah_0_CG10520 and ATSah_0_CG10730 and ATSah_0_CG10800 and ATSah_0_CG11400 and ATSah_0_CG11410 and AtCg00130

521. ATPase (ATPase_h_EXP_90), EC 3.6.3.14
   Adenosine 5-diphosphate [chloroplast] + Orthophosphate [chloroplast] + 4 H+, proton [thylakoidLumen] + 0.0162728 prot_G01655 [chloroplast] + 0.032 prot_G01667 [chloroplast] + 0.0328775 prot_G01682 [chloroplast] + 0.00463818 prot_G01715 [chloroplast] + 0.00481268 prot_G01720 [chloroplast] + 0.0149979 prot_P56759 [chloroplast] → H2O, water [chloroplast] + Adenosine 5-triphosphate [chloroplast] + 3 H+, proton [chloroplast]
   Genes: ATSah_0_CG10350 and ATSah_0_CG10520 and ATSah_0_CG10720 and ATSah_0_CG10810 and ATSah_0_CG11400 and AtCg00130

522. ATPase (reversible) (ATPase_h_REV_EXP_90), EC 3.6.3.14
   H2O, water [chloroplast] + Adenosine 5-triphosphate [chloroplast] + 3 H+, proton [chloroplast] + 0.0162728 prot_G01655 [chloroplast] + 0.032 prot_G01667 [chloroplast] + 0.0328775 prot_G01682 [chloroplast] + 0.00463818 prot_G01715 [chloroplast] + 0.00481268 prot_G01720 [chloroplast] + 0.0149979 prot_P56759 [chloroplast] → Adenosine 5-diphosphate [chloroplast] + Orthophosphate [chloroplast] + 4 H+, proton [thylakoidLumen]
   Genes: ATSah_0_CG10350 and ATSah_0_CG10520 and ATSah_0_CG10720 and ATSah_0_CG10810 and ATSah_0_CG11400 and AtCg00130

523. ATPase (ATPase_h_EXP_91), EC 3.6.3.14
   Adenosine 5-diphosphate [chloroplast] + Orthophosphate [chloroplast] + 4 H+, proton [thylakoidLumen] + 0.00481268 prot_G01586 [chloroplast] + 0.032 prot_G01667 [chloroplast] + 0.0328775 prot_G01682 [chloroplast] + 0.00463818 prot_G01715 [chloroplast] + 0.0162728 prot_G01735 [chloroplast] + 0.0149979 prot_P56759 [chloroplast] → H2O, water [chloroplast] + Adenosine 5-triphosphate [chloroplast] + 3 H+, proton [chloroplast]
   Genes: ATSah_0_CG10350 and ATSah_0_CG10440 and ATSah_0_CG10800 and ATSah_0_CG10810 and ATSah_0_CG11400 and AtCg00130

524. ATPase (reversible) (ATPase_h_REV_EXP_91), EC 3.6.3.14
   H2O, water [chloroplast] + Adenosine 5-triphosphate [chloroplast] + 3 H+, proton [chloroplast] + 0.00481268 prot_G01586 [chloroplast] + 0.032 prot_G01667 [chloroplast] + 0.0328775 prot_G01682 [chloroplast] + 0.00463818 prot_G01715 [chloroplast] + 0.0162728 prot_G01735 [chloroplast] + 0.0149979 prot_P56759 [chloroplast] → Adenosine 5-diphosphate [chloroplast] + Orthophosphate [chloroplast] + 4 H+, proton [thylakoidLumen]
   Genes: ATSah_0_CG10350 and ATSah_0_CG10440 and ATSah_0_CG10800 and ATSah_0_CG10810 and ATSah_0_CG11400 and AtCg00130

525. ATPase (ATPase_h_EXP_92), EC 3.6.3.14
   Adenosine 5-diphosphate [chloroplast] + Orthophosphate [chloroplast] + 4 H+, proton [thylakoidLumen] + 0.0328775 prot_G01636 [chloroplast] + 0.00481268 prot_G01697 [chloroplast] + 0.0320114 prot_G01710 [chloroplast] + 0.00463818 prot_G01715 [chloroplast] + 0.0162728 prot_G01727 [chloroplast] + 0.0149979 prot_P56759 [chloroplast] → H2O, water [chloroplast] + Adenosine 5-triphosphate [chloroplast] + 3 H+, proton [chloroplast]
   Genes: ATSah_0_CG10280 and ATSah_0_CG10290 and ATSah_0_CG10400 and ATSah_0_CG11400 and ATSah_0_CG11410 and AtCg00130

526. ATPase (reversible) (ATPase_h_REV_EXP_92), EC 3.6.3.14
   H2O, water [chloroplast] + Adenosine 5-triphosphate [chloroplast] + 3 H+, proton [chloroplast] + 0.0328775 prot_G01636 [chloroplast] + 0.00481268 prot_G01697 [chloroplast] + 0.0320114 prot_G01710 [chloroplast] + 0.00463818 prot_G01715 [chloroplast] + 0.0162728 prot_G01727 [chloroplast] + 0.0149979 prot_P56759 [chloroplast] → Adenosine 5-diphosphate [chloroplast] + Orthophosphate [chloroplast] + 4 H+, proton [thylakoidLumen]
   Genes: ATSah_0_CG10280 and ATSah_0_CG10290 and ATSah_0_CG10400 and ATSah_0_CG11400 and ATSah_0_CG11410 and AtCg00130

527. ATPase (ATPase_h_EXP_93), EC 3.6.3.14
   Adenosine 5-diphosphate [chloroplast] + Orthophosphate [chloroplast] + 4 H+, proton [thylakoidLumen] + 0.0328775 prot_G01576 [chloroplast] + 0.0162728 prot_G01655 [chloroplast] + 0.00463818 prot_G01715 [chloroplast] + 0.00481268 prot_G01720 [chloroplast] + 0.032 prot_G01736 [chloroplast] + 0.0149979 prot_P56759 [chloroplast] → H2O, water [chloroplast] + Adenosine 5-triphosphate [chloroplast] + 3 H+, proton [chloroplast]
   Genes: ATSah_0_CG10390 and ATSah_0_CG10520 and ATSah_0_CG10720 and ATSah_0_CG10730 and ATSah_0_CG11400 and AtCg00130

528. ATPase (reversible) (ATPase_h_REV_EXP_93), EC 3.6.3.14
   H2O, water [chloroplast] + Adenosine 5-triphosphate [chloroplast] + 3 H+, proton [chloroplast] + 0.0328775 prot_G01576 [chloroplast] + 0.0162728 prot_G01655 [chloroplast] + 0.00463818 prot_G01715 [chloroplast] + 0.00481268 prot_G01720 [chloroplast] + 0.032 prot_G01736 [chloroplast] + 0.0149979 prot_P56759 [chloroplast] → Adenosine 5-diphosphate [chloroplast] + Orthophosphate [chloroplast] + 4 H+, proton [thylakoidLumen]
   Genes: ATSah_0_CG10390 and ATSah_0_CG10520 and ATSah_0_CG10720 and ATSah_0_CG10730 and ATSah_0_CG11400 and AtCg00130

529. ATPase (ATPase_h_EXP_94), EC 3.6.3.14
   Adenosine 5-diphosphate [chloroplast] + Orthophosphate [chloroplast] + 4 H+, proton [thylakoidLumen] + 0.0328775 prot_G01576 [chloroplast] + 0.00481268 prot_G01586 [chloroplast] + 0.00463818 prot_G01715 [chloroplast] + 0.0162728 prot_G01735 [chloroplast] + 0.032 prot_G01736 [chloroplast] + 0.0149979 prot_P56759 [chloroplast] → H2O, water [chloroplast] + Adenosine 5-triphosphate [chloroplast] + 3 H+, proton [chloroplast]
   Genes: ATSah_0_CG10390 and ATSah_0_CG10440 and ATSah_0_CG10730 and ATSah_0_CG10800 and ATSah_0_CG11400 and AtCg00130

530. ATPase (reversible) (ATPase_h_REV_EXP_94), EC 3.6.3.14
   H2O, water [chloroplast] + Adenosine 5-triphosphate [chloroplast] + 3 H+, proton [chloroplast] + 0.0328775 prot_G01576 [chloroplast] + 0.00481268 prot_G01586 [chloroplast] + 0.00463818 prot_G01715 [chloroplast] + 0.0162728 prot_G01735 [chloroplast] + 0.032 prot_G01736 [chloroplast] + 0.0149979 prot_P56759 [chloroplast] → Adenosine 5-diphosphate [chloroplast] + Orthophosphate [chloroplast] + 4 H+, proton [thylakoidLumen]
   Genes: ATSah_0_CG10390 and ATSah_0_CG10440 and ATSah_0_CG10730 and ATSah_0_CG10800 and ATSah_0_CG11400 and AtCg00130

531. ATPase (ATPase_h_EXP_95), EC 3.6.3.14
   Adenosine 5-diphosphate [chloroplast] + Orthophosphate [chloroplast] + 4 H+, proton [thylakoidLumen] + 0.0328775 prot_G01576 [chloroplast] + 0.032 prot_G01667 [chloroplast] + 0.00463818 prot_G01715 [chloroplast] + 0.00481268 prot_G01720 [chloroplast] + 0.0162728 prot_G01735 [chloroplast] + 0.0149979 prot_P56759 [chloroplast] → H2O, water [chloroplast] + Adenosine 5-triphosphate [chloroplast] + 3 H+, proton [chloroplast]
   Genes: ATSah_0_CG10390 and ATSah_0_CG10440 and ATSah_0_CG10720 and ATSah_0_CG10810 and ATSah_0_CG11400 and AtCg00130

532. ATPase (reversible) (ATPase_h_REV_EXP_95), EC 3.6.3.14
   H2O, water [chloroplast] + Adenosine 5-triphosphate [chloroplast] + 3 H+, proton [chloroplast] + 0.0328775 prot_G01576 [chloroplast] + 0.032 prot_G01667 [chloroplast] + 0.00463818 prot_G01715 [chloroplast] + 0.00481268 prot_G01720 [chloroplast] + 0.0162728 prot_G01735 [chloroplast] + 0.0149979 prot_P56759 [chloroplast] → Adenosine 5-diphosphate [chloroplast] + Orthophosphate [chloroplast] + 4 H+, proton [thylakoidLumen]
   Genes: ATSah_0_CG10390 and ATSah_0_CG10440 and ATSah_0_CG10720 and ATSah_0_CG10810 and ATSah_0_CG11400 and AtCg00130

533. ATPase (ATPase_h_EXP_96), EC 3.6.3.14
   Adenosine 5-diphosphate [chloroplast] + Orthophosphate [chloroplast] + 4 H+, proton [thylakoidLumen] + 0.00481268 prot_G01586 [chloroplast] + 0.032 prot_G01667 [chloroplast] + 0.0328775 prot_G01682 [chloroplast] + 0.00463818 prot_G01715 [chloroplast] + 0.0162728 prot_G01727 [chloroplast] + 0.0149979 prot_P56759 [chloroplast] → H2O, water [chloroplast] + Adenosine 5-triphosphate [chloroplast] + 3 H+, proton [chloroplast]
   Genes: ATSah_0_CG10350 and ATSah_0_CG10400 and ATSah_0_CG10800 and ATSah_0_CG10810 and ATSah_0_CG11400 and AtCg00130

534. ATPase (reversible) (ATPase_h_REV_EXP_96), EC 3.6.3.14
   H2O, water [chloroplast] + Adenosine 5-triphosphate [chloroplast] + 3 H+, proton [chloroplast] + 0.00481268 prot_G01586 [chloroplast] + 0.032 prot_G01667 [chloroplast] + 0.0328775 prot_G01682 [chloroplast] + 0.00463818 prot_G01715 [chloroplast] + 0.0162728 prot_G01727 [chloroplast] + 0.0149979 prot_P56759 [chloroplast] → Adenosine 5-diphosphate [chloroplast] + Orthophosphate [chloroplast] + 4 H+, proton [thylakoidLumen]
   Genes: ATSah_0_CG10350 and ATSah_0_CG10400 and ATSah_0_CG10800 and ATSah_0_CG10810 and ATSah_0_CG11400 and AtCg00130

535. ATPase (ATPase_h_EXP_97), EC 3.6.3.14
   Adenosine 5-diphosphate [chloroplast] + Orthophosphate [chloroplast] + 4 H+, proton [thylakoidLumen] + 0.0328775 prot_G01576 [chloroplast] + 0.0162728 prot_G01585 [chloroplast] + 0.00481268 prot_G01697 [chloroplast] + 0.0320114 prot_G01710 [chloroplast] + 0.00463818 prot_G01715 [chloroplast] + 0.0149979 prot_P56759 [chloroplast] → H2O, water [chloroplast] + Adenosine 5-triphosphate [chloroplast] + 3 H+, proton [chloroplast]
   Genes: ATSah_0_CG10280 and ATSah_0_CG10290 and ATSah_0_CG10390 and ATSah_0_CG11390 and ATSah_0_CG11400 and AtCg00130

536. ATPase (reversible) (ATPase_h_REV_EXP_97), EC 3.6.3.14
   H2O, water [chloroplast] + Adenosine 5-triphosphate [chloroplast] + 3 H+, proton [chloroplast] + 0.0328775 prot_G01576 [chloroplast] + 0.0162728 prot_G01585 [chloroplast] + 0.00481268 prot_G01697 [chloroplast] + 0.0320114 prot_G01710 [chloroplast] + 0.00463818 prot_G01715 [chloroplast] + 0.0149979 prot_P56759 [chloroplast] → Adenosine 5-diphosphate [chloroplast] + Orthophosphate [chloroplast] + 4 H+, proton [thylakoidLumen]
   Genes: ATSah_0_CG10280 and ATSah_0_CG10290 and ATSah_0_CG10390 and ATSah_0_CG11390 and ATSah_0_CG11400 and AtCg00130

537. ATPase (ATPase_h_EXP_98), EC 3.6.3.14
   Adenosine 5-diphosphate [chloroplast] + Orthophosphate [chloroplast] + 4 H+, proton [thylakoidLumen] + 0.0328775 prot_G01576 [chloroplast] + 0.00481268 prot_G01586 [chloroplast] + 0.00463818 prot_G01715 [chloroplast] + 0.0162728 prot_G01727 [chloroplast] + 0.032 prot_G01736 [chloroplast] + 0.0149979 prot_P56759 [chloroplast] → H2O, water [chloroplast] + Adenosine 5-triphosphate [chloroplast] + 3 H+, proton [chloroplast]
   Genes: ATSah_0_CG10390 and ATSah_0_CG10400 and ATSah_0_CG10730 and ATSah_0_CG10800 and ATSah_0_CG11400 and AtCg00130

538. ATPase (reversible) (ATPase_h_REV_EXP_98), EC 3.6.3.14
   H2O, water [chloroplast] + Adenosine 5-triphosphate [chloroplast] + 3 H+, proton [chloroplast] + 0.0328775 prot_G01576 [chloroplast] + 0.00481268 prot_G01586 [chloroplast] + 0.00463818 prot_G01715 [chloroplast] + 0.0162728 prot_G01727 [chloroplast] + 0.032 prot_G01736 [chloroplast] + 0.0149979 prot_P56759 [chloroplast] → Adenosine 5-diphosphate [chloroplast] + Orthophosphate [chloroplast] + 4 H+, proton [thylakoidLumen]
   Genes: ATSah_0_CG10390 and ATSah_0_CG10400 and ATSah_0_CG10730 and ATSah_0_CG10800 and ATSah_0_CG11400 and AtCg00130

539. ATPase (ATPase_h_EXP_99), EC 3.6.3.14
   Adenosine 5-diphosphate [chloroplast] + Orthophosphate [chloroplast] + 4 H+, proton [thylakoidLumen] + 0.0328775 prot_G01576 [chloroplast] + 0.032 prot_G01667 [chloroplast] + 0.00463818 prot_G01715 [chloroplast] + 0.00481268 prot_G01720 [chloroplast] + 0.0162728 prot_G01727 [chloroplast] + 0.0149979 prot_P56759 [chloroplast] → H2O, water [chloroplast] + Adenosine 5-triphosphate [chloroplast] + 3 H+, proton [chloroplast]
   Genes: ATSah_0_CG10390 and ATSah_0_CG10400 and ATSah_0_CG10720 and ATSah_0_CG10810 and ATSah_0_CG11400 and AtCg00130

540. ATPase (reversible) (ATPase_h_REV_EXP_99), EC 3.6.3.14
   H2O, water [chloroplast] + Adenosine 5-triphosphate [chloroplast] + 3 H+, proton [chloroplast] + 0.0328775 prot_G01576 [chloroplast] + 0.032 prot_G01667 [chloroplast] + 0.00463818 prot_G01715 [chloroplast] + 0.00481268 prot_G01720 [chloroplast] + 0.0162728 prot_G01727 [chloroplast] + 0.0149979 prot_P56759 [chloroplast] → Adenosine 5-diphosphate [chloroplast] + Orthophosphate [chloroplast] + 4 H+, proton [thylakoidLumen]
   Genes: ATSah_0_CG10390 and ATSah_0_CG10400 and ATSah_0_CG10720 and ATSah_0_CG10810 and ATSah_0_CG11400 and AtCg00130

541. ATP phosphohydrolase (NGAM_h), EC 3.6.1.5, 3.6.1.8, 3.6.1.15, 3.6.1.-, 7.1.2.2
   H2O, water + Adenosine 5-triphosphate + 0.331164 prot_G00147 + 0.324491 prot_G01416 → Adenosine 5-diphosphate + Orthophosphate + H+, proton  (chloroplast)
   Genes: ATSah_0_1G28390 and ATSah_0_5G64400

542. ferredoxin---quinone oxidoreductase (H+-translocating); NDH-1L complex; 7.1.1.10 (NDH_h_EXP_1), EC 7.1.1.-
   6 H+, proton [chloroplast] + 2 Reduced ferredoxin [chloroplast] + Plastoquinone-9 [chloroplast] + 0.0342423 prot_G01601 [chloroplast] → 4 H+, proton [thylakoidLumen] + 2 Oxidized ferredoxin [chloroplast] + Plastoquinol-9 [chloroplast]
   Genes: ATSah_0_CG10260
   Note: 10.7554/eLife.49305

543. photosystem I (PSI_h_EXP_1), EC 1.97.1.12
   Oxidized ferredoxin + Photon + Reduced plastocyanin + 0.00779213 prot_G00015 + 0.0145033 prot_G00082 + 0.00905254 prot_G00140 + 0.0101651 prot_G00275 + 0.0110078 prot_G00433 + 0.00904034 prot_G00725 + 0.0137037 prot_G01061 + 0.00888745 prot_G01092 + 0.01352 prot_G01126 + 0.0110085 prot_G01484 + 0.0496691 prot_G01653 + 0.0500043 prot_G01688 + 0.00296727 prot_P56768 + 0.00359532 prot_P56769 + 0.00648722 prot_P62090 → Reduced ferredoxin + Oxidized plastocyanin  (chloroplast)
   Genes: ATSah_0_CG10650 and ATSah_0_CG10680 and ATSah_0_1G17180 and ATSah_0_1G37070 and ATSah_0_1G37990 and ATSah_0_1G50100 and ATSah_0_2G46910 and ATSah_0_3G25290 and ATSah_0_4G13720 and ATSah_0_4G20600 and ATSah_0_4G37200 and ATSah_0_5G62160 and AtCg00510 and AtCg00630 and AtCg01060

544. ferredoxin---quinone oxidoreductase (H+-translocating); NDH-1L complex; 7.1.1.10 (NDH_h_EXP_10), EC 7.1.1.-
   6 H+, proton [chloroplast] + 2 Reduced ferredoxin [chloroplast] + Plastoquinone-9 [chloroplast] + 125.533 prot_G01714 [chloroplast] → 4 H+, proton [thylakoidLumen] + 2 Oxidized ferredoxin [chloroplast] + Plastoquinol-9 [chloroplast]
   Genes: ATSah_0_CG11580
   Note: 10.7554/eLife.49305

545. photosystem I (PSI_h_EXP_10), EC 1.97.1.12
   Oxidized ferredoxin + Photon + Reduced plastocyanin + 0.00779213 prot_G00015 + 0.0145033 prot_G00082 + 0.00905254 prot_G00140 + 0.0101651 prot_G00275 + 0.0110078 prot_G00433 + 0.00904034 prot_G00725 + 0.0137037 prot_G01061 + 0.00888745 prot_G01092 + 0.01352 prot_G01126 + 0.0110085 prot_G01484 + 0.0500043 prot_G01687 + 0.0496691 prot_G01728 + 0.00296727 prot_P56768 + 0.00359532 prot_P56769 + 0.00648722 prot_P62090 → Reduced ferredoxin + Oxidized plastocyanin  (chloroplast)
   Genes: ATSah_0_CG10580 and ATSah_0_CG10590 and ATSah_0_1G17180 and ATSah_0_1G37070 and ATSah_0_1G37990 and ATSah_0_1G50100 and ATSah_0_2G46910 and ATSah_0_3G25290 and ATSah_0_4G13720 and ATSah_0_4G20600 and ATSah_0_4G37200 and ATSah_0_5G62160 and AtCg00510 and AtCg00630 and AtCg01060

546. ferredoxin---quinone oxidoreductase (H+-translocating); NDH-1L complex; 7.1.1.10 (NDH_h_EXP_11), EC 7.1.1.-
   6 H+, proton [chloroplast] + 2 Reduced ferredoxin [chloroplast] + Plastoquinone-9 [chloroplast] + 0.687329 prot_G01644 [chloroplast] → 4 H+, proton [thylakoidLumen] + 2 Oxidized ferredoxin [chloroplast] + Plastoquinol-9 [chloroplast]
   Genes: ATSah_0_CG11780
   Note: 10.7554/eLife.49305

547. photosystem I (PSI_h_EXP_100), EC 1.97.1.12
   Oxidized ferredoxin + Photon + Reduced plastocyanin + 0.00779213 prot_G00015 + 0.00908125 prot_G00019 + 0.0145033 prot_G00082 + 0.00905254 prot_G00140 + 0.0133628 prot_G00189 + 0.0101651 prot_G00275 + 0.0110078 prot_G00433 + 0.0137037 prot_G01061 + 0.00888745 prot_G01092 + 0.0110085 prot_G01484 + 0.0500043 prot_G01580 + 0.0496691 prot_G01653 + 0.00296727 prot_P56768 + 0.00359532 prot_P56769 + 0.00648722 prot_P62090 → Reduced ferredoxin + Oxidized plastocyanin  (chloroplast)
   Genes: ATSah_0_CG10680 and ATSah_0_CG10690 and ATSah_0_1G12040 and ATSah_0_1G17180 and ATSah_0_1G37070 and ATSah_0_1G37990 and ATSah_0_1G47530 and ATSah_0_1G50100 and ATSah_0_2G46910 and ATSah_0_4G20600 and ATSah_0_4G37200 and ATSah_0_5G62160 and AtCg00510 and AtCg00630 and AtCg01060

548. ferredoxin---quinone oxidoreductase (H+-translocating); NDH-1L complex; 7.1.1.10 (NDH_h_EXP_12), EC 7.1.1.-
   6 H+, proton [chloroplast] + 2 Reduced ferredoxin [chloroplast] + Plastoquinone-9 [chloroplast] + 2.06345 prot_G01584 [chloroplast] → 4 H+, proton [thylakoidLumen] + 2 Oxidized ferredoxin [chloroplast] + Plastoquinol-9 [chloroplast]
   Genes: ATSah_0_CG11790
   Note: 10.7554/eLife.49305

549. photosystem I (PSI_h_EXP_101), EC 1.97.1.12
   Oxidized ferredoxin + Photon + Reduced plastocyanin + 0.00779213 prot_G00015 + 0.00908125 prot_G00019 + 0.0145033 prot_G00082 + 0.00905254 prot_G00140 + 0.0133628 prot_G00189 + 0.0101651 prot_G00275 + 0.0110078 prot_G00433 + 0.0137037 prot_G01061 + 0.00888745 prot_G01092 + 0.0110085 prot_G01484 + 0.0496691 prot_G01653 + 0.0500043 prot_G01688 + 0.00296727 prot_P56768 + 0.00359532 prot_P56769 + 0.00648722 prot_P62090 → Reduced ferredoxin + Oxidized plastocyanin  (chloroplast)
   Genes: ATSah_0_CG10650 and ATSah_0_CG10680 and ATSah_0_1G12040 and ATSah_0_1G17180 and ATSah_0_1G37070 and ATSah_0_1G37990 and ATSah_0_1G47530 and ATSah_0_1G50100 and ATSah_0_2G46910 and ATSah_0_4G20600 and ATSah_0_4G37200 and ATSah_0_5G62160 and AtCg00510 and AtCg00630 and AtCg01060

550. ferredoxin---quinone oxidoreductase (H+-translocating); NDH-1L complex; 7.1.1.10 (NDH_h_EXP_13), EC 7.1.1.-
   6 H+, proton [chloroplast] + 2 Reduced ferredoxin [chloroplast] + Plastoquinone-9 [chloroplast] + 32.2019 prot_G01605 [chloroplast] → 4 H+, proton [thylakoidLumen] + 2 Oxidized ferredoxin [chloroplast] + Plastoquinol-9 [chloroplast]
   Genes: ATSah_0_CG11840
   Note: 10.7554/eLife.49305

551. photosystem I (PSI_h_EXP_102), EC 1.97.1.12
   Oxidized ferredoxin + Photon + Reduced plastocyanin + 0.00779213 prot_G00015 + 0.00908125 prot_G00019 + 0.0145033 prot_G00082 + 0.00905254 prot_G00140 + 0.0133628 prot_G00189 + 0.0101651 prot_G00275 + 0.0110078 prot_G00433 + 0.0137037 prot_G01061 + 0.00888745 prot_G01092 + 0.0110085 prot_G01484 + 0.0500043 prot_G01580 + 0.0496691 prot_G01676 + 0.00296727 prot_P56768 + 0.00359532 prot_P56769 + 0.00648722 prot_P62090 → Reduced ferredoxin + Oxidized plastocyanin  (chloroplast)
   Genes: ATSah_0_CG10640 and ATSah_0_CG10690 and ATSah_0_1G12040 and ATSah_0_1G17180 and ATSah_0_1G37070 and ATSah_0_1G37990 and ATSah_0_1G47530 and ATSah_0_1G50100 and ATSah_0_2G46910 and ATSah_0_4G20600 and ATSah_0_4G37200 and ATSah_0_5G62160 and AtCg00510 and AtCg00630 and AtCg01060

552. ferredoxin---quinone oxidoreductase (H+-translocating); NDH-1L complex; 7.1.1.10 (NDH_h_EXP_14), EC 7.1.1.-
   6 H+, proton [chloroplast] + 2 Reduced ferredoxin [chloroplast] + Plastoquinone-9 [chloroplast] + 1.99597 prot_G00165 [chloroplast] → 4 H+, proton [thylakoidLumen] + 2 Oxidized ferredoxin [chloroplast] + Plastoquinol-9 [chloroplast]
   Genes: ATSah_0_1G22900
   Note: 10.7554/eLife.49305

553. photosystem I (PSI_h_EXP_103), EC 1.97.1.12
   Oxidized ferredoxin + Photon + Reduced plastocyanin + 0.00779213 prot_G00015 + 0.00908125 prot_G00019 + 0.0145033 prot_G00082 + 0.00905254 prot_G00140 + 0.0133628 prot_G00189 + 0.0101651 prot_G00275 + 0.0110078 prot_G00433 + 0.0137037 prot_G01061 + 0.00888745 prot_G01092 + 0.0110085 prot_G01484 + 0.0496691 prot_G01676 + 0.0500043 prot_G01688 + 0.00296727 prot_P56768 + 0.00359532 prot_P56769 + 0.00648722 prot_P62090 → Reduced ferredoxin + Oxidized plastocyanin  (chloroplast)
   Genes: ATSah_0_CG10640 and ATSah_0_CG10650 and ATSah_0_1G12040 and ATSah_0_1G17180 and ATSah_0_1G37070 and ATSah_0_1G37990 and ATSah_0_1G47530 and ATSah_0_1G50100 and ATSah_0_2G46910 and ATSah_0_4G20600 and ATSah_0_4G37200 and ATSah_0_5G62160 and AtCg00510 and AtCg00630 and AtCg01060

554. ferredoxin---quinone oxidoreductase (H+-translocating); NDH-1L complex; 7.1.1.10 (NDH_h_EXP_15), EC 7.1.1.-
   6 H+, proton [chloroplast] + 2 Reduced ferredoxin [chloroplast] + Plastoquinone-9 [chloroplast] + 7.09821 prot_G00291 [chloroplast] → 4 H+, proton [thylakoidLumen] + 2 Oxidized ferredoxin [chloroplast] + Plastoquinol-9 [chloroplast]
   Genes: ATSah_0_1G24710
   Note: 10.7554/eLife.49305

555. photosystem I (PSI_h_EXP_104), EC 1.97.1.12
   Oxidized ferredoxin + Photon + Reduced plastocyanin + 0.00779213 prot_G00015 + 0.00908125 prot_G00019 + 0.0145033 prot_G00082 + 0.00905254 prot_G00140 + 0.0133628 prot_G00189 + 0.0101651 prot_G00275 + 0.0110078 prot_G00433 + 0.0137037 prot_G01061 + 0.00888745 prot_G01092 + 0.0110085 prot_G01484 + 0.0496691 prot_G01653 + 0.0500043 prot_G01687 + 0.00296727 prot_P56768 + 0.00359532 prot_P56769 + 0.00648722 prot_P62090 → Reduced ferredoxin + Oxidized plastocyanin  (chloroplast)
   Genes: ATSah_0_CG10590 and ATSah_0_CG10680 and ATSah_0_1G12040 and ATSah_0_1G17180 and ATSah_0_1G37070 and ATSah_0_1G37990 and ATSah_0_1G47530 and ATSah_0_1G50100 and ATSah_0_2G46910 and ATSah_0_4G20600 and ATSah_0_4G37200 and ATSah_0_5G62160 and AtCg00510 and AtCg00630 and AtCg01060

556. ferredoxin---quinone oxidoreductase (H+-translocating); NDH-1L complex; 7.1.1.10 (NDH_h_EXP_16), EC 7.1.1.-
   6 H+, proton [chloroplast] + 2 Reduced ferredoxin [chloroplast] + Plastoquinone-9 [chloroplast] + 16.6114 prot_G00016 [chloroplast] → 4 H+, proton [thylakoidLumen] + 2 Oxidized ferredoxin [chloroplast] + Plastoquinol-9 [chloroplast]
   Genes: ATSah_0_1G27290
   Note: 10.7554/eLife.49305

557. photosystem I (PSI_h_EXP_105), EC 1.97.1.12
   Oxidized ferredoxin + Photon + Reduced plastocyanin + 0.00779213 prot_G00015 + 0.00908125 prot_G00019 + 0.0145033 prot_G00082 + 0.00905254 prot_G00140 + 0.0133628 prot_G00189 + 0.0101651 prot_G00275 + 0.0110078 prot_G00433 + 0.0137037 prot_G01061 + 0.00888745 prot_G01092 + 0.0110085 prot_G01484 + 0.0500043 prot_G01580 + 0.0496691 prot_G01728 + 0.00296727 prot_P56768 + 0.00359532 prot_P56769 + 0.00648722 prot_P62090 → Reduced ferredoxin + Oxidized plastocyanin  (chloroplast)
   Genes: ATSah_0_CG10580 and ATSah_0_CG10690 and ATSah_0_1G12040 and ATSah_0_1G17180 and ATSah_0_1G37070 and ATSah_0_1G37990 and ATSah_0_1G47530 and ATSah_0_1G50100 and ATSah_0_2G46910 and ATSah_0_4G20600 and ATSah_0_4G37200 and ATSah_0_5G62160 and AtCg00510 and AtCg00630 and AtCg01060

558. ferredoxin---quinone oxidoreductase (H+-translocating); NDH-1L complex; 7.1.1.10 (NDH_h_EXP_17), EC 7.1.1.-
   6 H+, proton [chloroplast] + 2 Reduced ferredoxin [chloroplast] + Plastoquinone-9 [chloroplast] + 803.255 prot_G00036 [chloroplast] → 4 H+, proton [thylakoidLumen] + 2 Oxidized ferredoxin [chloroplast] + Plastoquinol-9 [chloroplast]
   Genes: ATSah_0_1G63050
   Note: 10.7554/eLife.49305

559. photosystem I (PSI_h_EXP_106), EC 1.97.1.12
   Oxidized ferredoxin + Photon + Reduced plastocyanin + 0.00779213 prot_G00015 + 0.00908125 prot_G00019 + 0.0145033 prot_G00082 + 0.00905254 prot_G00140 + 0.0133628 prot_G00189 + 0.0101651 prot_G00275 + 0.0110078 prot_G00433 + 0.0137037 prot_G01061 + 0.00888745 prot_G01092 + 0.0110085 prot_G01484 + 0.0496691 prot_G01676 + 0.0500043 prot_G01687 + 0.00296727 prot_P56768 + 0.00359532 prot_P56769 + 0.00648722 prot_P62090 → Reduced ferredoxin + Oxidized plastocyanin  (chloroplast)
   Genes: ATSah_0_CG10590 and ATSah_0_CG10640 and ATSah_0_1G12040 and ATSah_0_1G17180 and ATSah_0_1G37070 and ATSah_0_1G37990 and ATSah_0_1G47530 and ATSah_0_1G50100 and ATSah_0_2G46910 and ATSah_0_4G20600 and ATSah_0_4G37200 and ATSah_0_5G62160 and AtCg00510 and AtCg00630 and AtCg01060

560. ferredoxin---quinone oxidoreductase (H+-translocating); NDH-1L complex; 7.1.1.10 (NDH_h_EXP_18), EC 7.1.1.-
   6 H+, proton [chloroplast] + 2 Reduced ferredoxin [chloroplast] + Plastoquinone-9 [chloroplast] + 161.198 prot_G00245 [chloroplast] → 4 H+, proton [thylakoidLumen] + 2 Oxidized ferredoxin [chloroplast] + Plastoquinol-9 [chloroplast]
   Genes: ATSah_0_1G66930
   Note: 10.7554/eLife.49305

561. photosystem I (PSI_h_EXP_107), EC 1.97.1.12
   Oxidized ferredoxin + Photon + Reduced plastocyanin + 0.00779213 prot_G00015 + 0.00908125 prot_G00019 + 0.0145033 prot_G00082 + 0.00905254 prot_G00140 + 0.0133628 prot_G00189 + 0.0101651 prot_G00275 + 0.0110078 prot_G00433 + 0.0137037 prot_G01061 + 0.00888745 prot_G01092 + 0.0110085 prot_G01484 + 0.0500043 prot_G01688 + 0.0496691 prot_G01728 + 0.00296727 prot_P56768 + 0.00359532 prot_P56769 + 0.00648722 prot_P62090 → Reduced ferredoxin + Oxidized plastocyanin  (chloroplast)
   Genes: ATSah_0_CG10580 and ATSah_0_CG10650 and ATSah_0_1G12040 and ATSah_0_1G17180 and ATSah_0_1G37070 and ATSah_0_1G37990 and ATSah_0_1G47530 and ATSah_0_1G50100 and ATSah_0_2G46910 and ATSah_0_4G20600 and ATSah_0_4G37200 and ATSah_0_5G62160 and AtCg00510 and AtCg00630 and AtCg01060

562. ferredoxin---quinone oxidoreductase (H+-translocating); NDH-1L complex; 7.1.1.10 (NDH_h_EXP_19), EC 7.1.1.-
   6 H+, proton [chloroplast] + 2 Reduced ferredoxin [chloroplast] + Plastoquinone-9 [chloroplast] + 642.999 prot_G00445 [chloroplast] → 4 H+, proton [thylakoidLumen] + 2 Oxidized ferredoxin [chloroplast] + Plastoquinol-9 [chloroplast]
   Genes: ATSah_0_2G39600
   Note: 10.7554/eLife.49305

563. photosystem I (PSI_h_EXP_108), EC 1.97.1.12
   Oxidized ferredoxin + Photon + Reduced plastocyanin + 0.00779213 prot_G00015 + 0.00908125 prot_G00019 + 0.0145033 prot_G00082 + 0.00905254 prot_G00140 + 0.0133628 prot_G00189 + 0.0101651 prot_G00275 + 0.0110078 prot_G00433 + 0.0137037 prot_G01061 + 0.00888745 prot_G01092 + 0.0110085 prot_G01484 + 0.0496691 prot_G01653 + 0.0500043 prot_G01671 + 0.00296727 prot_P56768 + 0.00359532 prot_P56769 + 0.00648722 prot_P62090 → Reduced ferredoxin + Oxidized plastocyanin  (chloroplast)
   Genes: ATSah_0_CG10510 and ATSah_0_CG10680 and ATSah_0_1G12040 and ATSah_0_1G17180 and ATSah_0_1G37070 and ATSah_0_1G37990 and ATSah_0_1G47530 and ATSah_0_1G50100 and ATSah_0_2G46910 and ATSah_0_4G20600 and ATSah_0_4G37200 and ATSah_0_5G62160 and AtCg00510 and AtCg00630 and AtCg01060

564. ferredoxin---quinone oxidoreductase (H+-translocating); NDH-1L complex; 7.1.1.10 (NDH_h_EXP_2), EC 7.1.1.-
   6 H+, proton [chloroplast] + 2 Reduced ferredoxin [chloroplast] + Plastoquinone-9 [chloroplast] + 2.38242 prot_G01669 [chloroplast] → 4 H+, proton [thylakoidLumen] + 2 Oxidized ferredoxin [chloroplast] + Plastoquinol-9 [chloroplast]
   Genes: ATSah_0_CG10270
   Note: 10.7554/eLife.49305

565. photosystem I (PSI_h_EXP_109), EC 1.97.1.12
   Oxidized ferredoxin + Photon + Reduced plastocyanin + 0.00779213 prot_G00015 + 0.00908125 prot_G00019 + 0.0145033 prot_G00082 + 0.00905254 prot_G00140 + 0.0133628 prot_G00189 + 0.0101651 prot_G00275 + 0.0110078 prot_G00433 + 0.0137037 prot_G01061 + 0.00888745 prot_G01092 + 0.0110085 prot_G01484 + 0.0496691 prot_G01578 + 0.0500043 prot_G01580 + 0.00296727 prot_P56768 + 0.00359532 prot_P56769 + 0.00648722 prot_P62090 → Reduced ferredoxin + Oxidized plastocyanin  (chloroplast)
   Genes: ATSah_0_CG10500 and ATSah_0_CG10690 and ATSah_0_1G12040 and ATSah_0_1G17180 and ATSah_0_1G37070 and ATSah_0_1G37990 and ATSah_0_1G47530 and ATSah_0_1G50100 and ATSah_0_2G46910 and ATSah_0_4G20600 and ATSah_0_4G37200 and ATSah_0_5G62160 and AtCg00510 and AtCg00630 and AtCg01060

566. ferredoxin---quinone oxidoreductase (H+-translocating); NDH-1L complex; 7.1.1.10 (NDH_h_EXP_20), EC 7.1.1.-
   6 H+, proton [chloroplast] + 2 Reduced ferredoxin [chloroplast] + Plastoquinone-9 [chloroplast] + 3.88258 prot_G00816 [chloroplast] → 4 H+, proton [thylakoidLumen] + 2 Oxidized ferredoxin [chloroplast] + Plastoquinol-9 [chloroplast]
   Genes: ATSah_0_3G10520
   Note: 10.7554/eLife.49305

567. photosystem I (PSI_h_EXP_11), EC 1.97.1.12
   Oxidized ferredoxin + Photon + Reduced plastocyanin + 0.00779213 prot_G00015 + 0.0145033 prot_G00082 + 0.00905254 prot_G00140 + 0.0101651 prot_G00275 + 0.0110078 prot_G00433 + 0.00904034 prot_G00725 + 0.0137037 prot_G01061 + 0.00888745 prot_G01092 + 0.01352 prot_G01126 + 0.0110085 prot_G01484 + 0.0500043 prot_G01671 + 0.0496691 prot_G01676 + 0.00296727 prot_P56768 + 0.00359532 prot_P56769 + 0.00648722 prot_P62090 → Reduced ferredoxin + Oxidized plastocyanin  (chloroplast)
   Genes: ATSah_0_CG10510 and ATSah_0_CG10640 and ATSah_0_1G17180 and ATSah_0_1G37070 and ATSah_0_1G37990 and ATSah_0_1G50100 and ATSah_0_2G46910 and ATSah_0_3G25290 and ATSah_0_4G13720 and ATSah_0_4G20600 and ATSah_0_4G37200 and ATSah_0_5G62160 and AtCg00510 and AtCg00630 and AtCg01060